Porphyrin and chlorophyll metabolism in Eggerthella sp. CAG:1427
Subsystem of 1262874.0 (lanl/friendlyNets), a genome-scale metabolic model of Eggerthella sp. CAG:1427. It holds 18 reactions and 3 genes.
The model file names no subsystems; reactions are grouped by the subsystem or pathway that their identifiers have in BiGG, VMH, KEGG or MetaCyc, so a group may be only a fragment of its pathway.

- L-Threonine phosphate + H+ => (R)-1-Aminopropan-2-yl phosphate + CO2 in the cytosol. L-threonine-O-3-phosphate carboxy-lyase (EC 4.1.1.81), encoded by CCY06737.1.
- Protoporphyrin + Fe2+ <=> Heme + 2 H+ in the cytosol. protoheme ferro-lyase (protoporphyrin-forming) (EC 4.99.1.1), encoded by CCY05821.1.
- ATP + H+ + Cobinamide => Triphosphate + Adenosyl cobinamide in the cytosol. ATP:cobinamide Cobeta-adenosyltransferase (EC 2.5.1.17), no gene assigned.
- Adenosyl cobinamide + GTP => GDP + H+ + Adenosyl cobinamide phosphate in the cytosol. rxn04413 (EC 2.7.1.156), no gene assigned.
- Adenosyl cobinamide phosphate + GTP => Adenosylcobinamide-GDP + PPi + H+ in the cytosol. Adenosyl cobinamide phosphate guanyltransferase (EC 2.7.7.62), no gene assigned.
- alpha-Ribazole + Adenosylcobinamide-GDP => H+ + GMP + Calomide in the cytosol. Adenosylcobalamin 5'-phosphate synthase (EC 2.7.8.26), no gene assigned.
- Nicotinate ribonucleotide + Dimethylbenzimidazole => H+ + Niacin + alpha-Ribazole 5'-phosphate in the cytosol. Nicotinate-nucleotide:dimethylbenzimidazole phospho-D-ribosyltransferase (EC 2.4.2.21), no gene assigned.
- alpha-Ribazole 5'-phosphate + H2O => alpha-Ribazole + Phosphate in the cytosol. alpha-ribazole 5-phosphate phosphatase (EC 3.1.3.73), no gene assigned.
- 7(1)-Hydroxychlorophyll a + NADP => Chlorophyll b + NADPH + H+ in the cytosol. 7(1)-hydroxychlorophyll-a:NADP+ oxidoreductase (EC 1.1.1.294), no gene assigned.
- tRNA-Glu + ATP + L-Glutamate => L-Glutamyl-tRNA-Glu + PPi + AMP + H+ in the cytosol. L-Glutamate:tRNA(Glu) ligase (AMP-forming) (EC 6.1.1.17, 6.1.1.24), encoded by CCY06828.1 or CCY06828.1.
- NADPH + H+ + L-Glutamyl-tRNA-Glu => NADP + L-Glutamate1-semialdehyde + tRNA-Glu in the cytosol. L-glutamate-semialdehyde: NADP+ oxidoreductase(L-glutamyl-tRNA(Glu)-forming) (EC 1.2.1.70), no gene assigned.
- L-Glutamate1-semialdehyde => 5-Aminolevulinate in the cytosol. (S)-4-Amino-5-oxopentanoate 4,5-aminomutase (EC 5.4.3.8), no gene assigned.
- 2 5-Aminolevulinate => 2 H2O + H+ + Porphobilinogen in the cytosol. 5-aminolevulinate hydro-lyase (adding 5-aminolevulinate and cyclizing; porphobilinogen-forming) (EC 4.2.1.24), no gene assigned.
- 4 Porphobilinogen + H2O => Hydroxymethylbilane + 4 NH3 in the cytosol. porphobilinogen:(4-[2-carboxyethyl]-3-[carboxymethyl]pyrrol-2-yl)methyltransferase (hydrolysing) (EC 2.5.1.61, 4.3.1.8), no gene assigned.
- Hydroxymethylbilane => UroporphyrinogenIII + H2O in the cytosol. Hydroxymethylbilane hydro-lyase(cyclizing) (EC 4.2.1.75), no gene assigned.
- 2 S-Adenosyl-L-methionine + UroporphyrinogenIII => 2 S-Adenosyl-homocysteine + H+ + Precorrin 2 in the cytosol. S-Adenosyl-L-methionine:uroporphyrin-III C-methyltransferase (EC 2.1.1.107), no gene assigned.
- Precorrin 2 + NAD => Sirohydrochlorin + NADH + 2 H+ in the cytosol. S-Adenosyl-L-methionine:uroporphyrin-III C-methyltransferase (EC 1.3.1.76), no gene assigned.
- Sirohydrochlorin + Fe2+ => 2 H+ + Siroheme in the cytosol. S-Adenosyl-L-methionine:uroporphyrin-III C-methyltransferase (EC 4.99.1.4), no gene assigned.